A KEGG organism pathway
Organism: Francisella philomiragia O#319-067 (Prokaryotes > Bacteria > other Gammaproteobacteria > Francisella)
Projected from a reference pathway through KEGG orthologs, so not all of it need apply to this organism.

Reaction sequence 1:
(1) Oxaloacetate => Phosphoenolpyruvate. ATP + Oxaloacetate <=> ADP + Phosphoenolpyruvate + CO2 (R00341, EC 4.1.1.49). Catalysed by phosphoenolpyruvate carboxykinase (ATP): KU46_1080.
(2) Phosphoenolpyruvate <=> 2-Phospho-D-glycerate. 2-Phospho-D-glycerate <=> Phosphoenolpyruvate + H2O (R00658, EC 4.2.1.11). Catalysed by enolase 1/2/3: eno (KU46_1157), eno (KU46_1387).
(3) 2-Phospho-D-glycerate <=> 3-Phospho-D-glycerate (R01518, EC 5.4.2.12). Catalysed by 2,3-bisphosphoglycerate-independent phosphoglycerate mutase: gpmI (KU46_1206).
(4) 3-Phospho-D-glycerate <=> 3-Phospho-D-glyceroyl phosphate. ATP + 3-Phospho-D-glycerate <=> ADP + 3-Phospho-D-glyceroyl phosphate (R01512, EC 2.7.2.3). Catalysed by phosphoglycerate kinase: KU46_1960.
(5) 3-Phospho-D-glyceroyl phosphate <=> D-Glyceraldehyde 3-phosphate. D-Glyceraldehyde 3-phosphate + Orthophosphate + NAD+ <=> 3-Phospho-D-glyceroyl phosphate + NADH + H+ (R01061, EC 1.2.1.12). Catalysed by glyceraldehyde 3-phosphate dehydrogenase (phosphorylating): gap (KU46_1961).
(6) D-Glyceraldehyde 3-phosphate <=> Glycerone phosphate (R01015, EC 5.3.1.1). Catalysed by triosephosphate isomerase (TIM): tpiA (KU46_349).
(7) Glycerone phosphate + D-Glyceraldehyde 3-phosphate <=> D-Fructose 1,6-bisphosphate. D-Fructose 1,6-bisphosphate <=> Glycerone phosphate + D-Glyceraldehyde 3-phosphate (R01068, EC 4.1.2.13). Catalysed by fructose-bisphosphate aldolase, class II: fba (KU46_1958).
(8) D-Fructose 1,6-bisphosphate => D-Fructose 6-phosphate. D-Fructose 1,6-bisphosphate + H2O <=> D-Fructose 6-phosphate + Orthophosphate (R00762, EC 3.1.3.11). Catalysed by fructose-1,6-bisphosphatase II: glpX (KU46_830).

Reaction sequence 2:
(1) Pyruvate + Thiamin diphosphate => 2-(alpha-Hydroxyethyl)thiamine diphosphate. Pyruvate + Thiamin diphosphate <=> 2-(alpha-Hydroxyethyl)thiamine diphosphate + CO2 (R00014, EC 1.2.4.1). Catalysed by pyruvate dehydrogenase E1 component: aceE (KU46_128).
(2) 2-(alpha-Hydroxyethyl)thiamine diphosphate + Enzyme N6-(lipoyl)lysine <=> [Dihydrolipoyllysine-residue acetyltransferase] S-acetyldihydrolipoyllysine + Thiamin diphosphate (R03270, EC 1.2.4.1). Catalysed by pyruvate dehydrogenase E1 component: aceE.
(3) [Dihydrolipoyllysine-residue acetyltransferase] S-acetyldihydrolipoyllysine <=> Acetyl-CoA + Enzyme N6-(dihydrolipoyl)lysine. Acetyl-CoA + Enzyme N6-(dihydrolipoyl)lysine <=> CoA + [Dihydrolipoyllysine-residue acetyltransferase] S-acetyldihydrolipoyllysine (R02569, EC 2.3.1.12). Catalysed by pyruvate dehydrogenase E2 component (dihydrolipoyllysine-residue acetyltransferase): aceF (KU46_127).
* Alternative to steps 1-3: Pyruvate => Acetyl-CoA. Pyruvate + CoA + NAD+ <=> Acetyl-CoA + CO2 + NADH + H+ (R00209, EC 1.2.1.104). Catalysed by pyruvate dehydrogenase E1 component: aceE; dihydrolipoyl dehydrogenase: lpdA (KU46_126); pyruvate dehydrogenase E2 component (dihydrolipoyllysine-residue acetyltransferase): aceF.
(4) Enzyme N6-(dihydrolipoyl)lysine <=> Enzyme N6-(lipoyl)lysine. Enzyme N6-(dihydrolipoyl)lysine + NAD+ <=> Enzyme N6-(lipoyl)lysine + NADH + H+ (R07618, EC 1.8.1.4). Catalysed by dihydrolipoyl dehydrogenase: lpdA.

Reaction sequence 3 (genes listed for only part of it):
(1) alpha-D-Glucose => alpha-D-Glucose 6-phosphate. ATP + alpha-D-Glucose <=> ADP + alpha-D-Glucose 6-phosphate (R01786, EC 2.7.1.2). Catalysed by glucokinase: glk (KU46_982); glucokinase: KU46_1153, KU46_1154, KU46_1491.
(2) alpha-D-Glucose 6-phosphate <=> D-Fructose 6-phosphate (R13199, EC 5.3.1.9). Catalysed by glucose-6-phosphate isomerase: pgi (KU46_1222).
(3) D-Fructose 6-phosphate => D-Fructose 1,6-bisphosphate. Reaction R00756 or R05805. No gene is listed for this step.
(4) D-Fructose 1,6-bisphosphate <=> Glycerone phosphate + D-Glyceraldehyde 3-phosphate. Reaction R01068 (fba), as in step 7 of reaction sequence 1.
(5) Glycerone phosphate <=> D-Glyceraldehyde 3-phosphate. Reaction R01015 (tpiA), as in step 6 of reaction sequence 1.
(6) D-Glyceraldehyde 3-phosphate <=> 3-Phospho-D-glyceroyl phosphate. Reaction R01061 (gap), as in step 5 of reaction sequence 1.
(7) 3-Phospho-D-glyceroyl phosphate <=> 3-Phospho-D-glycerate. Reaction R01512 (KU46_1960), as in step 4 of reaction sequence 1.
(8) 3-Phospho-D-glycerate <=> 2-Phospho-D-glycerate. Reaction R01518 (gpmI), as in step 3 of reaction sequence 1.
(9) 2-Phospho-D-glycerate <=> Phosphoenolpyruvate. Reaction R00658 (eno), as in step 2 of reaction sequence 1.
(10) Phosphoenolpyruvate => Pyruvate. ATP + Pyruvate <=> ADP + Phosphoenolpyruvate (R00200, EC 2.7.1.40). Catalysed by pyruvate kinase: pyk (KU46_1959).

Further reactions:
* alpha-D-Glucose <=> beta-D-Glucose (R01602, EC 5.1.3.3). Catalysed by aldose 1-epimerase: KU46_1386.
* beta-D-Glucose => beta-D-Glucose 6-phosphate. ATP + beta-D-Glucose <=> ADP + beta-D-Glucose 6-phosphate (R01600, EC 2.7.1.2). Catalysed by glucokinase: glk; glucokinase: KU46_1153, KU46_1154, KU46_1491.
* alpha-D-Glucose 6-phosphate <=> beta-D-Glucose 6-phosphate (R02739, EC 5.3.1.9). Catalysed by glucose-6-phosphate isomerase: pgi.
* alpha-D-Glucose 6-phosphate <=> beta-D-Fructose 6-phosphate (R02740, EC 5.3.1.9). Catalysed by glucose-6-phosphate isomerase: pgi.
* Pyruvate <=> Phosphoenolpyruvate. ATP + Pyruvate + Orthophosphate <=> AMP + Phosphoenolpyruvate + Diphosphate (R00206, EC 2.7.9.1). Catalysed by pyruvate, orthophosphate dikinase: ppdK (KU46_578).
* Acetate => Acetyl-CoA. ATP + Acetate + CoA <=> AMP + Diphosphate + Acetyl-CoA (R00235, EC 6.2.1.1). Catalysed by acetyl-CoA synthetase: acs (KU46_1413).
* Ethanol <=> Acetaldehyde. Ethanol + NAD+ <=> Acetaldehyde + NADH + H+ (R00754, EC 1.1.1.1). Catalysed by S-(hydroxymethyl)glutathione dehydrogenase / alcohol dehydrogenase: KU46_935.
* D-Glucose 1-phosphate <=> alpha-D-Glucose 6-phosphate (R00959, EC 5.4.2.2). Catalysed by phosphoglucomutase: pgm (KU46_1050).

This pathway is Glycolysis / Gluconeogenesis - Francisella philomiragia O#319-067.
KEGG pathway fpx00010
Class: Metabolism > Carbohydrate metabolism

Modules complete in this genome:
* Glycolysis, core module involving three-carbon compounds (M00002)
* Gluconeogenesis, oxaloacetate => fructose-6P (M00003)
* Pyruvate oxidation, pyruvate => acetyl-CoA (M00307)
